1 2 Propanediol Catabolism in an organism or community that the file does not name
Subsystem of P1_D9 (Mvgnu/glyclact), a genome-scale metabolic model of an organism or community that the file does not name. It holds 3 reactions and 9 genes.
The model file names no subsystems; reactions are grouped by the subsystem or pathway that their identifiers have in BiGG, VMH, KEGG or MetaCyc, so a group may be only a fragment of its pathway.

1. R Propane 1 2 diol dehydratase
   (R)-Propane-1,2-diol → H2O + Propanal  (cytosol)
   Genes: CLLMHNFB_03490 and CLLMHNFB_03491 and CLLMHNFB_03492 and CLLMHNFB_03493 and CLLMHNFB_03494

2. Alcohol dehydrogenase Propanal, EC 1.1.1.1, 1.1.1.2, 1.1.1.202, 1.1.1.21, 1.1.1.51
   H+ + NADH + Propanal ⇌ NAD+ + 1-Propanol  (cytosol)
   Genes: CLLMHNFB_03502 or CLLMHNFB_04112 or CLLMHNFB_04358

3. Methylmalonate-semialdehyde dehydrogenase (propanol), EC 1.2.1.87
   CoA + NAD+ + Propanal → H+ + NADH + Propanoyl-CoA  (cytosol)
   Genes: CLLMHNFB_03501